De Novo Triacylglycerol Biosynthesis TG(16:0/16:1(9Z)/22:2(13Z,16Z)) (SMP0017798, PW018673)

Organism: Homo sapiens
Category: Metabolic

Description:
A triglyceride (TG, triacylglycerol, TAG, or triacylglyceride) is an ester derived from glycerol and three fatty acids. Triglycerides are the main constituents of body fat in humans and other animals, as well as vegetable fat. They are also present in the blood to enable the bidirectional transference of adipose fat and blood glucose from the liver, and are a major component of human skin oils. (Wikipedia) De novo biosynthesis of triglycerides is also known as the phosphatidic acid pathway, and it is mainly associated with the liver and adipose tissue. All membrane-localized enzymes are coloured dark green in the image. First, dihydroxyacetone phosphate (or glycerone phosphate) from glycolysis is used by the cytosolic enzyme glycerol-3-phosphate dehydrogenase [NAD(+)] to synthesize sn-glycerol 3-phosphate. Second, the mitochondrial outer membrane enzyme glycerol-3-phosphate acyltransferase esterifies an acyl-group to the sn-1 position of sn-glycerol 3-phosphate to form 1-acyl-sn-glycerol 3-phosphate (lysophosphatidic acid or LPA). The next three steps are localized to the endoplasmic reticulum membrane. The enzyme 1-acyl-sn-glycerol-3-phosphate acyltransferase converts LPA into phosphatidic acid (1,2-diacyl-sn-glycerol 3-phosphate) by esterifying an acyl-group to the sn-2 position of the glycerol backbone. Next, magnesium-dependent phosphatidate phosphatase catalyzes the conversion of phosphatidic acid into diacylglycerol. Last, the enzyme diacylglycerol O-acyltransferase synthesizes triacylglycerol from diacylglycerol and a fatty acyl-CoA.

Reactions:
1. NADH + Dihydroxyacetone phosphate + Hydrogen Ion => NAD + Glycerol 3-phosphate; enzyme: Glycerol-3-phosphate dehydrogenase [NAD(+)], cytoplasmic (GPD1)
2. Palmityl-CoA + Glycerol 3-phosphate => Coenzyme A + LPA(16:0/0:0); enzyme: Glycerol-3-phosphate acyltransferase 1, mitochondrial (GPAM)
3. LPA(16:0/0:0) + Palmitoleyl-CoA => Coenzyme A + PA(16:0/16:1(9Z)); enzyme: 1-acyl-sn-glycerol-3-phosphate acyltransferase alpha (AGPAT1)
4. Water + PA(16:0/16:1(9Z)) => DG(16:0/16:1(9Z)/0:0) + Phosphate; enzyme: Phosphatidate phosphatase LPIN1 (LPIN1)
5. DG(16:0/16:1(9Z)/0:0) + Docosadienoyl-CoA => Coenzyme A + TG(16:0/16:1(9Z)/22:2(13Z,16Z)); enzyme: Diacylglycerol O-acyltransferase 1 (DGAT1)

Linked pathways:
Glycolysis via Dihydroxyacetone phosphate

Proteins:
Glycerol-3-phosphate acyltransferase 1, mitochondrial (GPAM, Q9HCL2); Glycerol-3-phosphate dehydrogenase [NAD(+)], cytoplasmic (GPD1, P21695); 1-acyl-sn-glycerol-3-phosphate acyltransferase alpha (AGPAT1, Q99943); Diacylglycerol O-acyltransferase 1 (DGAT1, O75907); Phosphatidate phosphatase LPIN1 (LPIN1, Q14693)

Metabolites:
Coenzyme A; DG(16:0/16:1(9Z)/0:0); Dihydroxyacetone phosphate; Docosadienoyl-CoA; Glycerol 3-phosphate; Hydrogen Ion; LPA(16:0/0:0); NAD; NADH; PA(16:0/16:1(9Z)); Palmitoleyl-CoA; Palmityl-CoA; Phosphate; TG(16:0/16:1(9Z)/22:2(13Z,16Z)); Water

References:
PMID 18238778, PMID 21873652, PMID 16214399, PMID 8944226, PMID 24549054, PMID 7772607, PMID 14702039, PMID 17974005